Citrate cycle (TCA cycle) - Pantoea vagans FDAARGOS_160
KEGG pathway pagg00020
Organism: Pantoea vagans FDAARGOS_160 (Prokaryotes > Bacteria > Enterobacteria > Pantoea)
Genes are placed on KEGG's reference pathway by orthology. The organism may not use every step.
Class: Metabolism > Carbohydrate metabolism

The citrate cycle (TCA cycle, Krebs cycle) is an important aerobic pathway for the final steps of the oxidation of carbohydrates and fatty acids. The cycle starts with acetyl-CoA, the activated form of acetate, derived from glycolysis and pyruvate oxidation for carbohydrates and from beta oxidation of fatty acids. The two-carbon acetyl group in acetyl-CoA is transferred to the four-carbon compound of oxaloacetate to form the six-carbon compound of citrate. In a series of reactions two carbons in citrate are oxidized to CO2 and the reaction pathway supplies NADH for use in the oxidative phosphorylation and other metabolic processes. The pathway also supplies important precursor metabolites including 2-oxoglutarate. At the end of the cycle the remaining four-carbon part is transformed back to oxaloacetate. According to the genome sequence data, many organisms seem to lack genes for the full cycle, but contain genes for specific segments.

Citrate cycle (TCA cycle, Krebs cycle) (module M00009, complete in this genome):
1) Acetyl-CoA + Oxaloacetate <=> Citrate. Citrate + CoA <=> Acetyl-CoA + H2O + Oxaloacetate (R00351, EC 2.3.3.1). Catalysed by citrate synthase: gltA (AL522_10035).
2) Citrate <=> Isocitrate. Citrate <=> cis-Aconitate + H2O (R01325, EC 4.2.1.3). Catalysed by aconitate hydratase: acnA (AL522_14690); aconitate hydratase 2 / 2-methylisocitrate dehydratase: acnB (AL522_07740). Then: Isocitrate <=> cis-Aconitate + H2O (R01900, EC 4.2.1.3). Catalysed by aconitate hydratase: acnA; aconitate hydratase 2 / 2-methylisocitrate dehydratase: acnB. Alternatively: Citrate <=> Isocitrate (R01324, EC 4.2.1.3). Catalysed by aconitate hydratase: acnA; aconitate hydratase 2 / 2-methylisocitrate dehydratase: acnB.
3) Isocitrate => 2-Oxoglutarate. Isocitrate + NADP+ <=> Oxalosuccinate + NADPH + H+ (R01899, EC 1.1.1.42). Catalysed by isocitrate dehydrogenase: AL522_12010. Then: Oxalosuccinate <=> 2-Oxoglutarate + CO2 (R00268, EC 1.1.1.42). Catalysed by isocitrate dehydrogenase: AL522_12010. Alternatively: Isocitrate + NADP+ <=> 2-Oxoglutarate + CO2 + NADPH + H+ (R00267, EC 1.1.1.42). Catalysed by isocitrate dehydrogenase: AL522_12010.
4) 2-Oxoglutarate + Enzyme N6-(lipoyl)lysine => [Dihydrolipoyllysine-residue succinyltransferase] S-succinyldihydrolipoyllysine. 2-Oxoglutarate + Thiamin diphosphate <=> 3-Carboxy-1-hydroxypropyl-ThPP + CO2 (R00621, EC 1.2.4.2). Catalysed by 2-oxoglutarate dehydrogenase E1 component: AL522_10060. Then: 3-Carboxy-1-hydroxypropyl-ThPP + Enzyme N6-(lipoyl)lysine <=> [Dihydrolipoyllysine-residue succinyltransferase] S-succinyldihydrolipoyllysine + Thiamin diphosphate (R03316, EC 1.2.4.2). Catalysed by 2-oxoglutarate dehydrogenase E1 component: AL522_10060. Alternatively: 2-Oxoglutarate + Enzyme N6-(lipoyl)lysine <=> [Dihydrolipoyllysine-residue succinyltransferase] S-succinyldihydrolipoyllysine + CO2 (R01700, EC 1.2.4.2). Catalysed by 2-oxoglutarate dehydrogenase E1 component: AL522_10060.
5) [Dihydrolipoyllysine-residue succinyltransferase] S-succinyldihydrolipoyllysine <=> Succinyl-CoA + Enzyme N6-(dihydrolipoyl)lysine. Succinyl-CoA + Enzyme N6-(dihydrolipoyl)lysine <=> CoA + [Dihydrolipoyllysine-residue succinyltransferase] S-succinyldihydrolipoyllysine (R02570, EC 2.3.1.61). Catalysed by 2-oxoglutarate dehydrogenase E2 component (dihydrolipoamide succinyltransferase): AL522_10065.
6) Enzyme N6-(dihydrolipoyl)lysine <=> Enzyme N6-(lipoyl)lysine. Enzyme N6-(dihydrolipoyl)lysine + NAD+ <=> Enzyme N6-(lipoyl)lysine + NADH + H+ (R07618, EC 1.8.1.4). Catalysed by dihydrolipoyl dehydrogenase: lpdA (AL522_07705).
7) Succinyl-CoA <=> Succinate. ATP + Succinate + CoA <=> ADP + Orthophosphate + Succinyl-CoA (R00405, EC 6.2.1.5). Catalysed by succinyl-CoA synthetase alpha subunit: AL522_10075; succinyl-CoA synthetase beta subunit: AL522_10070.
8) Succinate <=> Fumarate. Quinone + Succinate <=> Hydroquinone + Fumarate (R02164, EC 1.3.5.1). Catalysed by succinate dehydrogenase flavoprotein subunit: AL522_10050; succinate dehydrogenase iron-sulfur subunit: sdhB (AL522_10055); succinate dehydrogenase cytochrome b subunit: AL522_10040; succinate dehydrogenase membrane anchor subunit: AL522_10045.
9) Fumarate <=> (S)-Malate. (S)-Malate <=> Fumarate + H2O (R01082, EC 4.2.1.2). Catalysed by fumarate hydratase, class I: AL522_02280; fumarate hydratase, class II: fumC (AL522_13560).
10) (S)-Malate => Oxaloacetate. (S)-Malate + NAD+ <=> Oxaloacetate + NADH + H+ (R00342, EC 1.1.1.37). Catalysed by malate dehydrogenase: AL522_21200. Alternatively: (S)-Malate + Quinone <=> Oxaloacetate + Hydroquinone (R00361, EC 1.1.5.4). Catalysed by malate dehydrogenase (quinone): mqo (AL522_03630), mqo (AL522_02250).

Pyruvate oxidation, pyruvate => acetyl-CoA (module M00307, complete in this genome):
1) Pyruvate + Thiamin diphosphate => 2-(alpha-Hydroxyethyl)thiamine diphosphate. Pyruvate + Thiamin diphosphate <=> 2-(alpha-Hydroxyethyl)thiamine diphosphate + CO2 (R00014, EC 1.2.4.1). Catalysed by pyruvate dehydrogenase E1 component: aceE (AL522_07695).
2) 2-(alpha-Hydroxyethyl)thiamine diphosphate + Enzyme N6-(lipoyl)lysine <=> [Dihydrolipoyllysine-residue acetyltransferase] S-acetyldihydrolipoyllysine + Thiamin diphosphate (R03270, EC 1.2.4.1). Catalysed by pyruvate dehydrogenase E1 component: aceE.
3) [Dihydrolipoyllysine-residue acetyltransferase] S-acetyldihydrolipoyllysine <=> Acetyl-CoA + Enzyme N6-(dihydrolipoyl)lysine. Acetyl-CoA + Enzyme N6-(dihydrolipoyl)lysine <=> CoA + [Dihydrolipoyllysine-residue acetyltransferase] S-acetyldihydrolipoyllysine (R02569, EC 2.3.1.12). Catalysed by pyruvate dehydrogenase E2 component (dihydrolipoyllysine-residue acetyltransferase): aceF (AL522_07700).
  Alternative to steps 1-3: Pyruvate => Acetyl-CoA. Pyruvate + CoA + NAD+ <=> Acetyl-CoA + CO2 + NADH + H+ (R00209, EC 1.2.1.104). Catalysed by pyruvate dehydrogenase E1 component: aceE; dihydrolipoyl dehydrogenase: lpdA; pyruvate dehydrogenase E2 component (dihydrolipoyllysine-residue acetyltransferase): aceF.
4) Enzyme N6-(dihydrolipoyl)lysine <=> Enzyme N6-(lipoyl)lysine. Reaction R07618 (lpdA), as in step 6 of module M00009.

Further reactions:
  Oxaloacetate => Phosphoenolpyruvate. ATP + Oxaloacetate <=> ADP + Phosphoenolpyruvate + CO2 (R00341, EC 4.1.1.49). Catalysed by phosphoenolpyruvate carboxykinase (ATP): pckA (AL522_21905).

Modules complete in this genome:
  Citrate cycle, first carbon oxidation, oxaloacetate => 2-oxoglutarate (M00010)
  Citrate cycle, second carbon oxidation, 2-oxoglutarate => oxaloacetate (M00011)
  Gluconeogenesis, oxaloacetate => fructose-6P (M00003)
  Citrate cycle (TCA cycle, Krebs cycle) (M00009)
  Pyruvate oxidation, pyruvate => acetyl-CoA (M00307)
